370_genome (pavan-kumar-s/community_modelling): L-cysteine biosynthesis III (from L-homocysteine)
Organism: an organism or community that the file does not name
6 reactions and 6 genes.

1. L-cystathionine cysteine-lyase (deaminating; 2-oxobutanoate-forming), EC 4.4.1.1, 4.2.1.15
   H2O + Cystathionine -> NH3 + 2-Oxobutyrate + L-Cysteine  (cytosol)
   Genes: NODE_1_139128_140270 or NODE_1_439669_440952 or NODE_2_63834_62668

2. L-Cysteine hydrogen-sulfide-lyase (deaminating; pyruvate-forming), EC 4.4.1.13, 4.4.1.6, 4.4.1.8
   H2O + L-Cysteine -> Pyruvate + H+ + NH3 + H2S  (cytosol)
   Genes: NODE_1_139128_140270 or NODE_1_439669_440952 or NODE_2_220860_222071 or NODE_2_552949_554193 or NODE_2_63834_62668
   KEGG R00782; MetaNetX MNXR96994

3. L-Cystine L-Cysteine-lyase (deaminating), EC 4.4.1.13, 4.4.1.6, 4.4.1.8
   H2O + L-Cystine <-> Pyruvate + NH3 + Thiocysteine  (cytosol)
   Genes: NODE_1_139128_140270 or NODE_1_439669_440952 or NODE_2_220860_222071 or NODE_2_552949_554193 or NODE_2_63834_62668
   KEGG R02408; MetaNetX MNXR96943

4. Selenomethionine methanethiol-lyase (deaminating), EC 4.4.1.1, 4.2.1.15
   H2O + Selenomethionine <-> NH3 + 2-Oxobutyrate + Methaneselenol  (cytosol)
   Genes: NODE_1_139128_140270 or NODE_1_439660_440961 or NODE_2_63834_62668
   KEGG R04770; MetaNetX MNXR109104

5. Selenocystathionine Lysteine-lyase (deaminating), EC 4.4.1.1, 4.2.1.15
   H2O + Selenocystathionine <-> NH3 + 2-Oxobutyrate + Selenocysteine  (cytosol)
   Genes: NODE_1_139128_140270 or NODE_1_439669_440952 or NODE_2_63834_62668
   KEGG R04930; MetaNetX MNXR104315

6. 2-Aminobut-2-enoate aminohydrolase (spontaneous), EC 4.4.1.1, 4.2.1.15
   H2O + 2-Aminobut-2-enoate -> NH3 + 2-Oxobutyrate  (cytosol)
   Genes: NODE_1_139128_140270 or NODE_1_439660_440961 or NODE_2_63834_62668
   KEGG R08637; MetaNetX MNXR112157

Genes: NODE_1_139128_140270, NODE_1_439669_440952, NODE_2_220860_222071, NODE_2_552949_554193, NODE_2_63834_62668, NODE_1_439660_440961